Cardiolipin Biosynthesis CL(16:0/16:0/20:4(5Z,8Z,11Z,14Z)/22:5(4Z,7Z,10Z,13Z,16Z)) (SMP0027021, PW027898)

Organism: Homo sapiens
Category: Metabolite Pathway / Metabolic

Summary:
Cardiolipin (CL) is an important component of the inner mitochondrial membrane where it constitutes about 20% of the total lipid composition. It is essential for the optimal function of numerous enzymes that are involved in mitochondrial energy metabolism. (Wikipedia) Cardiolipin biosynthesis occurs mainly in the mitochondria, but there also exists an alternative synthesis route for CDP-diacylglycerol that takes place in the endoplasmic reticulum. This second route may supplement this pathway. All membrane-localized enzymes are coloured dark green in the image. First, dihydroxyacetone phosphate (or glycerone phosphate) from glycolysis is used by the cytosolic enzyme glycerol-3-phosphate dehydrogenase [NAD(+)] to synthesize sn-glycerol 3-phosphate. Second, the mitochondrial outer membrane enzyme glycerol-3-phosphate acyltransferase esterifies an acyl-group to the sn-1 position of sn-glycerol 3-phosphate to form 1-acyl-sn-glycerol 3-phosphate (lysophosphatidic acid or LPA). Third, the enzyme 1-acyl-sn-glycerol-3-phosphate acyltransferase converts LPA into phosphatidic acid (PA or 1,2-diacyl-sn-glycerol 3-phosphate) by esterifying an acyl-group to the sn-2 position of the glycerol backbone. PA is then transferred to the inner mitochondrial membrane to continue cardiolipin synthesis. Fourth, magnesium-dependent phosphatidate cytidylyltransferase catalyzes the conversion of PA into CDP-diacylglycerol. Fifth, CDP-diacylglycerol--glycerol-3-phosphate 3-phosphatidyltransferase synthesizes phosphatidylglycerophosphate (PGP). Sixth, phosphatidylglycerophosphatase and protein-tyrosine phosphatase dephosphorylates PGP to form phosphatidylglycerol (PG). Last, cardiolipin synthase catalyzes the synthesis of cardiolipin by transferring a phosphatidyl group from a second CDP-diacylglycerol to PG. It requires a divalent metal cation cofactor.

Proteins:
Phosphatidate cytidylyltransferase 2 (CDS2, O95674); Cardiolipin synthase (CRLS1, Q9UJA2); CDP-diacylglycerol--glycerol-3-phosphate 3-phosphatidyltransferase, mitochondrial (PGS1, Q32NB8); Glycerol-3-phosphate acyltransferase 1, mitochondrial (GPAM, Q9HCL2); Glycerol-3-phosphate dehydrogenase [NAD(+)], cytoplasmic (GPD1, P21695); Phosphatidylglycerophosphatase and protein-tyrosine phosphatase 1 (PTPMT1, Q8WUK0); 1-acyl-sn-glycerol-3-phosphate acyltransferase epsilon (AGPAT5, Q9NUQ2)

Metabolites:
CDP-DG(16:0/16:0); CDP-DG(20:4(5Z,8Z,11Z,14Z)/22:5(4Z,7Z,10Z,13Z,16Z)); CL(16:0/16:0/20:4(5Z,8Z,11Z,14Z)/22:5(4Z,7Z,10Z,13Z,16Z)); Coenzyme A; Cytidine monophosphate; Cytidine triphosphate; Dihydroxyacetone phosphate; Glycerol 3-phosphate; Hydrogen Ion; LPA(16:0/0:0); NAD; NADH; PA(16:0/16:0); PG(16:0/16:0); PGP(16:0/16:0); Palmityl-CoA; Phosphate; Pyrophosphate; Water

Steps:
1. NADH + Dihydroxyacetone phosphate + Hydrogen Ion => NAD + Glycerol 3-phosphate; enzyme: Glycerol-3-phosphate dehydrogenase [NAD(+)], cytoplasmic (GPD1)
2. Palmityl-CoA + Glycerol 3-phosphate => Coenzyme A + LPA(16:0/0:0); enzyme: Glycerol-3-phosphate acyltransferase 1, mitochondrial (GPAM)
3. Palmityl-CoA + LPA(16:0/0:0) => Coenzyme A + PA(16:0/16:0); enzyme: 1-acyl-sn-glycerol-3-phosphate acyltransferase epsilon (AGPAT5)
4. Cytidine triphosphate + PA(16:0/16:0) => Pyrophosphate + CDP-DG(16:0/16:0); enzyme: Phosphatidate cytidylyltransferase 2 (CDS2); EC 2.7.7.41
5. Glycerol 3-phosphate + CDP-DG(16:0/16:0) => Cytidine monophosphate + PGP(16:0/16:0); enzyme: CDP-diacylglycerol--glycerol-3-phosphate 3-phosphatidyltransferase, mitochondrial (PGS1); EC 2.7.8.5
6. Water + PGP(16:0/16:0) => PG(16:0/16:0) + Phosphate; enzyme: Phosphatidylglycerophosphatase and protein-tyrosine phosphatase 1 (PTPMT1)
7. PG(16:0/16:0) + CDP-DG(20:4(5Z,8Z,11Z,14Z)/22:5(4Z,7Z,10Z,13Z,16Z)) => Cytidine monophosphate + CL(16:0/16:0/20:4(5Z,8Z,11Z,14Z)/22:5(4Z,7Z,10Z,13Z,16Z)); enzyme: Cardiolipin synthase (CRLS1)

Linked pathways:
Glycolysis via Dihydroxyacetone phosphate

References:
PMID 16678169, PMID 21173190, PMID 22409430, PMID 18238778, PMID 16460752, PMID 24549054, PMID 7772607, PMID 14702039, PMID 17974005